One subsystem of Model Exported from COBRA Toolbox (emilpaulitz/PCM), a genome-scale metabolic model of Arabidopsis thaliana: 29 reactions and 46 genes.

- (2S)-2-[5-amino-1-(5-O-phosphonato-beta-D-ribosyl)imidazole-4-carboxamido]succinate → Fumarate + 5-amino-1-(5-phospho-D-ribosyl)imidazole-4-carboxamide in the chloroplast. 1-(5'-phosphoribosyl)-5-amino-4-(N-succinocarboxamide)-imidazole AMP-lyase (EC 4.3.2.2), no gene assigned.
- Adenosine 5-triphosphate + Guanosine triphosphate → Adenosine 5-monophosphate + Guanosine 3'-diphosphate 5'-triphosphate in the chloroplast. ATP:GTP 3'-diphosphotransferase (EC 2.7.6.5), encoded by RSH3 [At1g54130] or CRSH [At3g17470] or RSH2 [At3g14050] or RSH1 [At4g02260]. Imported from aragem model, gpr from Uniprot
- Adenosine 5-triphosphate + Adenosine 5-monophosphate ⇌ 2 Adenosine 5-diphosphate in the chloroplast. ATP:AMP phosphotransferase (EC 2.7.4.3), encoded by LOC120074646 or LOC120075431.
- Adenosine 5-triphosphate + GMP ⇌ Adenosine 5-diphosphate + Guanosine diphosphate + 2 H+, proton in the chloroplast. ATP:GMP phosphotransferase (EC 2.7.4.8), encoded by AT3G06200 [At3g06200]. Imported from aragem model, gpr from Uniprot
- Adenosine 5-diphosphate + Thioredoxin → H2O, water + dADP + Thioredoxin disulfide in the chloroplast. 2'-deoxyadenosine 5'-diphosphate:oxidized-thioredoxin 2'-oxidoreductase (EC 1.17.4.1), no gene assigned. Evidence and GPR from Uniprot or BRENDA
- Diphosphate, Pyrophosphate + Glutamate + 5-phospho-beta-D-ribosylaminium ⇌ H2O, water + Glutamine + 5-Phosphoribosyl 1-pyrophosphate in the chloroplast. 5-phosphoribosylamine:diphosphate phospho-alpha-D-ribosyltransferase (glutamate-amidating) (EC 2.4.2.14), encoded by LOC120088801 or lcl_NC_052358.1_prot_XP_038902169.1_1929.
- H2O, water + Inosine 5-Monophosphate ⇌ 5-Formamidoimidazole-4-carboxamide ribotide in the chloroplast. IMP 1,2-hydrolase (decyclizing) (EC 3.5.4.10), no gene assigned.
- H2O, water + Adenosine 5-triphosphate → Diphosphate, Pyrophosphate + Adenosine 5-monophosphate + H+, proton in the chloroplast. ATP pyrophosphohydrolase (EC 3.1.4.1, 3.6.1.8, 3.6.1.9), no gene assigned.
- Diphosphate, Pyrophosphate + Adenosine 5-monophosphate ⇌ 5-Phosphoribosyl 1-pyrophosphate + Adenine in the chloroplast. AMP:diphosphate phospho-D-ribosyltransferase (EC 2.4.2.7), encoded by APT1 [At1g27450].
- H2O, water + Adenosine 5-monophosphate → Orthophosphate + Adenosine in the chloroplast. adenosine 5'-monophosphate phosphohydrolase (EC 3.1.3.5), encoded by GRMZM2G044819_T01.CDS or GRMZM2G044819_T02.CDS or GRMZM2G044819_T03.CDS. Evidence and GPR from Uniprot or BRENDA
- Adenosine 5-triphosphate + Adenosine → Adenosine 5-diphosphate + Adenosine 5-monophosphate + H+, proton in the chloroplast. ATP:adenosine 5'-phosphotransferase (EC 2.7.1.20), encoded by GRMZM2G144245_T01.CDS or GRMZM2G051842_T01.CDS or GRMZM2G171400_T01.CDS or GRMZM2G473104_T01.CDS or GRMZM2G072091_T01.CDS or GRMZM2G121128_T01.CDS or GRMZM2G051842_T02.CDS. Evidence and GPR from Uniprot or BRENDA
- H2O, water + Adenosine 5-monophosphate + H+, proton → Ammonia + Inosine 5-Monophosphate in the chloroplast. AMP aminohydrolase (EC 3.5.4.17, 3.5.4.6), encoded by Potri.006G102000 or Potri.016G119300 or Potri.010G034800. Evidence and GPR from Uniprot or BRENDA
- Guanosine triphosphate + Aspartate + Inosine 5-Monophosphate → Orthophosphate + Guanosine diphosphate + 2 H+, proton + adenylo-succinate in the chloroplast. IMP_L-Aspartate ligase (EC 6.3.4.4), encoded by lcl_NC_052351.1_prot_XP_038882112.1_2639.
- H+, proton + 5-amino-1-(5-phosphonato-D-ribosyl)imidazolium-4-carboxylate ⇌ CO2, carbon dioxide + 5-Aminoimidazole ribonucleotide in the chloroplast. 1-(5-phospho-D-ribosyl)-5-amino-4-imidazolecarboxylate carboxy-lyase (EC 4.1.1.21), encoded by LOC120076308.
- Adenosine 5-triphosphate + 3 H+, proton + Adenosine 5-phosphosulfate → Adenosine 5-diphosphate + 3'-Phosphoadenylyl sulfate in the chloroplast. ATP:adenylylsulfate 3'-phosphotransferase (EC 2.7.1.25), encoded by APK [At2g14750] or APK4 [At5g67520] or AKN2 [At4g39940]. Imported from aragem model, gpr from Uniprot
- Adenosine 5-triphosphate + H+, proton + dGDP → Adenosine 5-diphosphate + dGTP in the chloroplast. ATP:dGDP phosphotransferase (EC 2.7.4.6), encoded by NDPK3 [At4g11010] or NDPK2 [At5g63310] or AT4G23900 [At4g23900].
- alpha-D-Ribose 1-phosphate ⇌ 2 H+, proton + D-Ribose 5-phosphate in the chloroplast. D-Ribose 1,5-phosphomutase (EC 5.4.2.2), encoded by PGM [At5g51820].
- Guanosine diphosphate + 3 H+, proton + Thioredoxin → H2O, water + dGDP + Thioredoxin disulfide in the chloroplast. 2'-deoxyguanosine 5'-diphosphate:oxidized-thioredoxin 2'-oxidoreductase (EC 1.17.4.1), no gene assigned. Evidence and GPR from Uniprot or BRENDA
- H2O, water + Guanosine triphosphate → Orthophosphate + Guanosine diphosphate + H+, proton in the chloroplast. GTP phosphohydrolase (EC 3.6.1.5, 3.6.5.1, 3.6.5.2, 3.6.5.3), encoded by OtCpg00250. Imported from aragem model, gpr from Uniprot
- H2O, water + Guanosine 3',5'-bis(diphosphate) ⇌ Diphosphate, Pyrophosphate + Guanosine diphosphate + H+, proton in the chloroplast. guanosine-3',5'-bis(diphosphate) 3'-diphosphohydrolase (EC 3.1.7.2), encoded by GRMZM2G086714_T01.CDS or GRMZM2G106931_T01.CDS. Evidence and GPR from Uniprot or BRENDA
- H2O, water + NAD+ + H+, proton + Inosine 5-Monophosphate ⇌ NADH + Xanthosine 5'-phosphate in the chloroplast. IMP:NAD+ oxidoreductase (EC 1.1.1.205), encoded by GRMZM2G035042_T01.CDS. Evidence and GPR from Uniprot or BRENDA
- H2O, water + Adenosine 5-triphosphate + Glutamine + Xanthosine 5'-phosphate → Diphosphate, Pyrophosphate + Adenosine 5-monophosphate + Glutamate + 2 H+, proton + GMP in the chloroplast. xanthosine-5'-phosphate:L-glutamine amido-ligase (AMP-forming) (EC 6.3.5.2), encoded by GRMZM2G029573_T02.CDS or GRMZM2G029573_T03.CDS or GRMZM2G029573_T04.CDS or GRMZM2G147450_T03.CDS or GRMZM2G147450_T01.CDS or GRMZM2G147450_T02.CDS or GRMZM2G029573_T01.CDS. Evidence and GPR from Uniprot or BRENDA
- Adenosine 5-triphosphate + H+, proton + Guanosine → Adenosine 5-diphosphate + GMP in the chloroplast. ATP:guanosine 5'-phosphotransferase (EC 2.7.1.73), no gene assigned. Evidence and GPR from Uniprot or BRENDA
- H2O, water + GMP → Orthophosphate + 2 H+, proton + Guanosine in the chloroplast. guanosine 5'-monophosphate phosphohydrolase (EC 3.1.3.5), encoded by GRMZM2G044819_T01.CDS or GRMZM2G044819_T02.CDS or GRMZM2G044819_T03.CDS. Evidence and GPR from Uniprot or BRENDA
- Adenosine 5-triphosphate + Ammonia + Xanthosine 5'-phosphate → Diphosphate, Pyrophosphate + Adenosine 5-monophosphate + 2 H+, proton + GMP in the chloroplast. xanthosine-5'-phosphate:ammonia ligase (AMP-forming) (EC 6.3.5.2), no gene assigned. Evidence and GPR from Uniprot or BRENDA
- H2O, water + ADP-ribose → Adenosine 5-monophosphate + 4 H+, proton + D-Ribose 5-phosphate in the chloroplast. ADP-ribose ribophosphohydrolase (EC 3.6.1.13, 3.6.1.21, 3.6.1.53), encoded by NUDX23 [At2g42070] or NUDX14 [At4g11980]. Imported from aragem model, gpr from Uniprot
- H2O, water + ADP-ribose → Adenosine 5-monophosphate + 2 H+, proton + alpha-D-Ribose 1-phosphate in the chloroplast. rxn01375 (EC 3.6.1.21), encoded by NUDX14 [At4g11980]. Imported from aragem model, gpr from Uniprot
- adenylo-succinate → Adenosine 5-monophosphate + Fumarate in the chloroplast. N6-(1,2-dicarboxyethyl)AMP AMP-lyase (fumarate-forming) (EC 4.3.2.2), no gene assigned.
- Adenosine 5-triphosphate + Formate + 5-phosphoribosylglycineamide → Adenosine 5-diphosphate + Orthophosphate + H+, proton + 5-phosphoribosyl-formylglycinamide in the chloroplast. formate:N1-(5-phospho-beta-D-ribosyl)glycinamide ligase (ADP-forming) (EC 6.3.1.21), encoded by GRMZM2G155626_T01.CDS. Evidence and GPR from Uniprot or BRENDA

Subsystem: Purine metabolism